A KEGG organism pathway
Organism: Sphingobacterium sp. R2 (Prokaryotes > Bacteria > Bacteroidota > Sphingobacterium)
The steps and any description are KEGG's general ones. This genome's genes are matched to them by orthology.
Only part of this genome's gene assignments is listed here.

## Genes
* ffs (VXM68_08855): signal recognition particle 4.5S RNA [K01983]
* secA (VXM68_05305): preprotein translocase subunit SecA [K03070; EC 7.4.2.8]
* secE (VXM68_09550): preprotein translocase subunit SecE [K03073]
* secG (VXM68_07290): preprotein translocase subunit SecG [K03075]
* secY (VXM68_07755): preprotein translocase subunit SecY [K03076]
* lepB (VXM68_03610): signal peptidase I [K03100; EC 3.4.21.89]
* lepB (VXM68_06800): signal peptidase I [K03100; EC 3.4.21.89]
* ffh (VXM68_09265): signal recognition particle subunit SRP54 [K03106; EC 3.6.5.4]
* ftsY (VXM68_05420): fused signal recognition particle receptor [K03110]
* tatA (VXM68_01465): sec-independent protein translocase protein TatA [K03116]
* tatA (VXM68_09865): sec-independent protein translocase protein TatA [K03116]
* tatC (VXM68_09365): sec-independent protein translocase protein TatC [K03118]
* yajC (VXM68_19230): preprotein translocase subunit YajC [K03210]
* yidC (VXM68_01355): YidC/Oxa1 family membrane protein insertase [K03217]
* secDF (VXM68_00140): SecD/SecF fusion protein [K12257]

Name of this pathway: Protein export - Sphingobacterium sp. R2
KEGG pathway sprz03060
Class: Genetic Information Processing > Folding, sorting and degradation
